Cardiolipin Biosynthesis CL(18:4(6Z,9Z,12Z,15Z)/16:1(9Z)/18:2(9Z,12Z)/20:3(11Z,14Z,17Z)) (SMP0219317)

Organism: Homo sapiens
Category: Metabolic

Reactions among these elements:
1. Dihydroxyacetone phosphate + NADH => Glycerol 3-phosphate + NAD; catalysed by Glycerol-3-phosphate dehydrogenase [NAD(+)], cytoplasmic (GPD1)
2. Stearidonoyl-CoA + Glycerol 3-phosphate => Coenzyme A + LysoPA(18:4(6Z,9Z,12Z,15Z)/0:0); catalysed by Glycerol-3-phosphate acyltransferase (GPAM)

Proteins:
Glycerol-3-phosphate dehydrogenase [NAD(+)], cytoplasmic (GPD1, P21695); 1-Acyl-sn-glycerol-3-phosphate acyltransferase epsilon (AGPAT5, Q9NUQ2); Phosphatidate cytidylyltransferase 2 (CDS2, O95674); CDP-diacylglycerol--glycerol-3-phosphate 3-phosphatidyltransferase, mitochondrial (PGS1, Q32NB8); Phosphatidylglycerophosphatase and protein-tyrosine phosphatase 1 (PTPMT1, Q8WUK0); Cardiolipin synthase (CRLS1, Q9UJA2); Glycerol-3-phosphate acyltransferase

Genes in the diagram:
GPAM

Metabolites:
Coenzyme A; Cytidine monophosphate; Cytidine triphosphate; Dihydroxyacetone phosphate; Glycerol 3-phosphate; Hydrogen Ion; LysoPA(18:4(6Z,9Z,12Z,15Z)/0:0); NAD; NADH; PA(18:4(6Z,9Z,12Z,15Z)/16:1(9Z)); Palmitoleyl-CoA; PG(16:0/16:0); Phosphate; Pyrophosphate; Stearidonoyl-CoA; Water

Summary:
Cardiolipin (CL) is an important component of the inner mitochondrial membrane where it constitutes about 20% of the total lipid composition. It is essential for the optimal function of numerous enzymes that are involved in mitochondrial energy metabolism (Wikipedia). Cardiolipin biosynthesis occurs mainly in the mitochondria, but there also exists an alternative synthesis route for CDP-diacylglycerol that takes place in the endoplasmic reticulum. This second route may supplement this pathway. All membrane-localized enzymes are coloured dark green in the image. First, dihydroxyacetone phosphate (or glycerone phosphate) from glycolysis is used by the cytosolic enzyme glycerol-3-phosphate dehydrogenase [NAD(+)] to synthesize sn-glycerol 3-phosphate. Second, the mitochondrial outer membrane enzyme glycerol-3-phosphate acyltransferase esterifies an acyl-group to the sn-1 position of sn-glycerol 3-phosphate to form 1-acyl-sn-glycerol 3-phosphate (lysophosphatidic acid or LPA). Third, the enzyme 1-acyl-sn-glycerol-3-phosphate acyltransferase converts LPA into phosphatidic acid (PA or 1,2-diacyl-sn-glycerol 3-phosphate) by esterifying an acyl-group to the sn-2 position of the glycerol backbone. PA is then transferred to the inner mitochondrial membrane to continue cardiolipin synthesis. Fourth, magnesium-dependent phosphatidate cytidylyltransferase catalyzes the conversion of PA into CDP-diacylglycerol. Fifth, CDP-diacylglycerol--glycerol-3-phosphate 3-phosphatidyltransferase synthesizes phosphatidylglycerophosphate (PGP). Sixth, phosphatidylglycerophosphatase and protein-tyrosine phosphatase dephosphorylates PGP to form phosphatidylglycerol (PG). Last, cardiolipin synthase catalyzes the synthesis of cardiolipin by transferring a phosphatidyl group from a second CDP-diacylglycerol to PG. It requires a divalent metal cation cofactor.

References:
PMID 16678169, PMID 21173190, PMID 22409430, PMID 18238778, PMID 16460752, PMID 24549054, PMID 7772607, PMID 14702039, PMID 17974005